# Cardiolipin Biosynthesis CL(a-13:0/a-21:0/i-19:0/a-25:0) (SMP0044850, PW045754)

Organism: Homo sapiens
Category: Disease

## Description
Cardiolipin (CL) is an important component of the inner mitochondrial membrane where it constitutes about 20% of the total lipid composition. It is essential for the optimal function of numerous enzymes that are involved in mitochondrial energy metabolism. (Wikipedia) Cardiolipin biosynthesis occurs mainly in the mitochondria, but there also exists an alternative synthesis route for CDP-diacylglycerol that takes place in the endoplasmic reticulum. This second route may supplement this pathway. All membrane-localized enzymes are coloured dark green in the image. First, dihydroxyacetone phosphate (or glycerone phosphate) from glycolysis is used by the cytosolic enzyme glycerol-3-phosphate dehydrogenase [NAD(+)] to synthesize sn-glycerol 3-phosphate. Second, the mitochondrial outer membrane enzyme glycerol-3-phosphate acyltransferase esterifies an acyl-group to the sn-1 position of sn-glycerol 3-phosphate to form 1-acyl-sn-glycerol 3-phosphate (lysophosphatidic acid or LPA). Third, the enzyme 1-acyl-sn-glycerol-3-phosphate acyltransferase converts LPA into phosphatidic acid (PA or 1,2-diacyl-sn-glycerol 3-phosphate) by esterifying an acyl-group to the sn-2 position of the glycerol backbone. PA is then transferred to the inner mitochondrial membrane to continue cardiolipin synthesis. Fourth, magnesium-dependent phosphatidate cytidylyltransferase catalyzes the conversion of PA into CDP-diacylglycerol. Fifth, CDP-diacylglycerol--glycerol-3-phosphate 3-phosphatidyltransferase synthesizes phosphatidylglycerophosphate (PGP). Sixth, phosphatidylglycerophosphatase and protein-tyrosine phosphatase dephosphorylates PGP to form phosphatidylglycerol (PG). Last, cardiolipin synthase catalyzes the synthesis of cardiolipin by transferring a phosphatidyl group from a second CDP-diacylglycerol to PG. It requires a divalent metal cation cofactor. Newly synthesized cardiolipins undergo remodeling, a process carried out by the enzyme tafazzin. A mutated tafazzin gene disrupts this post-synthetic remodeling and causes Barth syndrome (BTHS), an X-linked human disease (PMID: 16973164). BTHS patients seem to lack acyl specificity and consequently, many potential cardiolipin species can exist (PMID: 16226238).

## Proteins
Phosphatidate cytidylyltransferase 2 (CDS2, O95674); Cardiolipin synthase (CRLS1, Q9UJA2); CDP-diacylglycerol--glycerol-3-phosphate 3-phosphatidyltransferase, mitochondrial (PGS1, Q32NB8); Glycerol-3-phosphate acyltransferase 1, mitochondrial (GPAM, Q9HCL2); Glycerol-3-phosphate dehydrogenase [NAD(+)], cytoplasmic (GPD1, P21695); Phosphatidylglycerophosphatase and protein-tyrosine phosphatase 1 (PTPMT1, Q8WUK0); 1-acyl-sn-glycerol-3-phosphate acyltransferase epsilon (AGPAT5, Q9NUQ2)

## Metabolites
Anteisoheneicosanoyl-CoA; Anteisotridecanoyl-CoA; CDP-DG(a-13:0/a-21:0); CDP-DG(i-19:0/a-25:0); CL(a-13:0/a-21:0/i-19:0/a-25:0); Coenzyme A; Cytidine monophosphate; Cytidine triphosphate; Dihydroxyacetone phosphate; Glycerol 3-phosphate; Hydrogen Ion; LPA(a-13:0/0:0); NAD; NADH; PA(a-13:0/a-21:0); PG(a-13:0/a-21:0); PGP(a-13:0/a-21:0); Phosphate; Pyrophosphate; Water

## Steps
1. NADH + Dihydroxyacetone phosphate + Hydrogen Ion => NAD + Glycerol 3-phosphate; catalyst: Glycerol-3-phosphate dehydrogenase [NAD(+)], cytoplasmic (GPD1)
2. Anteisotridecanoyl-CoA + Glycerol 3-phosphate => Coenzyme A + LPA(a-13:0/0:0); catalyst: Glycerol-3-phosphate acyltransferase 1, mitochondrial (GPAM)
3. Anteisoheneicosanoyl-CoA + LPA(a-13:0/0:0) => Coenzyme A + PA(a-13:0/a-21:0); catalyst: 1-acyl-sn-glycerol-3-phosphate acyltransferase epsilon (AGPAT5)
4. Cytidine triphosphate + PA(a-13:0/a-21:0) => CDP-DG(a-13:0/a-21:0) + Pyrophosphate; catalyst: Phosphatidate cytidylyltransferase 2 (CDS2); EC 2.7.7.41
5. CDP-DG(a-13:0/a-21:0) + Glycerol 3-phosphate => Cytidine monophosphate + PGP(a-13:0/a-21:0); catalyst: CDP-diacylglycerol--glycerol-3-phosphate 3-phosphatidyltransferase, mitochondrial (PGS1); EC 2.7.8.5
6. PGP(a-13:0/a-21:0) + Water => PG(a-13:0/a-21:0) + Phosphate; catalyst: Phosphatidylglycerophosphatase and protein-tyrosine phosphatase 1 (PTPMT1)
7. PG(a-13:0/a-21:0) + CDP-DG(i-19:0/a-25:0) => Cytidine monophosphate + CL(a-13:0/a-21:0/i-19:0/a-25:0); catalyst: Cardiolipin synthase (CRLS1)

## Linked pathways
Glycolysis via Dihydroxyacetone phosphate

## References
PMID 16678169, PMID 21173190, PMID 22409430, PMID 18238778, PMID 16460752, PMID 24549054, PMID 7772607, PMID 14702039, PMID 17974005